D-Arginine and D-ornithine metabolism in an organism or community that the file does not name
Subsystem of 1496.5035.PATRIC.KEGGprot.bhi (csbl/cdifficile_diet_interactions), a genome-scale metabolic model of an organism or community that the file does not name. It holds 4 reactions and 4 genes.
The model file names no subsystems; reactions are grouped by the subsystem or pathway that their identifiers have in BiGG, VMH, KEGG or MetaCyc, so a group may be only a fragment of its pathway.
Gene identifiers with a prefix, such as cdc:CD196_0405, appear to be sequence matches in KEGG and can belong to other species.

reaction | equation | compartment | EC | gene rule | PMID
Ornithine Racemase | Ornithine <=> D-Ornithine | cytosol | 5.1.1.10, 5.1.1.12, 5.1.1.9 | cdc:CD196_0405 | -
D-Ornithine 4,5-aminomutase | D-Ornithine <=> 2,4-Diaminopentanoate | cytosol | 5.4.3.5 | cdc:CD196_0402 or cdc:CD196_0403 | -
D-Threo-2,4-Diaminopentanoate:Nadp+ Oxidoreductase(Deaminating) | H2O + NADP + 2,4-Diaminopentanoate <=> 2-Amino-4-oxopentanoate + NADPH + NH3 + H+ | cytosol | 1.4.1.12 | cdc:CD196_0399 | -
D-threo-2,4-diaminopentanoate:NAD+ oxidoreductase (deaminating) | H2O + NAD + 2,4-Diaminopentanoate <=> NADH + NH3 + H+ + 2-Amino-4-oxopentanoate | cytosol | 1.4.1.12 | cdc:CD196_0399 | -

Genes: cdc:CD196_0402, cdc:CD196_0403, cdc:CD196_0405, cdc:CD196_0399